AGORA2 Streptococcus salivarius M18: Terpenoid backbone biosynthesis
Organism: Streptococcus salivarius M18
4 reactions and 1 gene.

1. Hexaprenyl-pyrophosphate-synthase (IPFPHS), EC 2.5.1.83
   Farnesyl diphosphate + 3 Isopentenyl diphosphate => all-trans-Hexaprenyl diphosphate + 3 Diphosphate  (cytosol)
   MetaNetX MNXR57406

2. trans-hexaprenyltranstransferase (HEXTT), EC 2.5.1.30
   all-trans-Hexaprenyl diphosphate + Isopentenyl diphosphate => all-trans-Heptaprenyl diphosphate + Diphosphate  (cytosol)
   MetaNetX MNXR69238

3. all-trans-Heptaprenyltransferase (HETT), EC 2.5.1.90
   all-trans-Heptaprenyl diphosphate + Isopentenyl diphosphate => all-trans-Octaprenyl diphosphate + Diphosphate  (cytosol)
   MetaNetX MNXR74518

4. dimethylallyl-diphosphate:leachianone-G 2-dimethylallyltransferase (LCNGDMAT)
   Dimethylallyl diphosphate + Leachianone G <=> Diphosphate + Sophoraflavanone G  (cytosol)
   Genes: SSALIVM18_RS05420